# De Novo Triacylglycerol Biosynthesis TG(16:1(9Z)/16:1(9Z)/20:5(5Z,8Z,11Z,14Z,17Z)) (SMP0065487, PW066497)

Organism: Mus musculus
Category: Metabolite Pathway / Metabolic
Propagated by homology from SMP0021330

## Summary
A triglyceride (TG, triacylglycerol, TAG, or triacylglyceride) is an ester derived from glycerol and three fatty acids. Triglycerides are the main constituents of body fat in humans and other animals, as well as vegetable fat. They are also present in the blood to enable the bidirectional transference of adipose fat and blood glucose from the liver, and are a major component of human skin oils (Wikipedia). De novo biosynthesis of triglycerides is also known as the phosphatidic acid pathway, and it is mainly associated with the liver and adipose tissue. All membrane-localized enzymes are coloured dark green in the image. First, dihydroxyacetone phosphate (or glycerone phosphate) from glycolysis is used by the cytosolic enzyme glycerol-3-phosphate dehydrogenase [NAD(+)] to synthesize sn-glycerol 3-phosphate. Second, the mitochondrial outer membrane enzyme glycerol-3-phosphate acyltransferase esterifies an acyl-group to the sn-1 position of sn-glycerol 3-phosphate to form 1-acyl-sn-glycerol 3-phosphate (lysophosphatidic acid or LPA). The next three steps are localized to the endoplasmic reticulum membrane. The enzyme 1-acyl-sn-glycerol-3-phosphate acyltransferase converts LPA into phosphatidic acid (1,2-diacyl-sn-glycerol 3-phosphate) by esterifying an acyl-group to the sn-2 position of the glycerol backbone. Next, magnesium-dependent phosphatidate phosphatase catalyzes the conversion of phosphatidic acid into diacylglycerol. Last, the enzyme diacylglycerol O-acyltransferase synthesizes triacylglycerol from diacylglycerol and a fatty acyl-CoA.

## Reactions and transport
1. NADH + Dihydroxyacetone phosphate + Hydrogen Ion => NAD + Glycerol 3-phosphate; catalyst: Glycerol-3-phosphate dehydrogenase [NAD(+)], cytoplasmic (Gpd1)
2. Palmitoleyl-CoA + Glycerol 3-phosphate => Coenzyme A + LPA(16:1(9Z)/0:0); catalyst: Glycerol-3-phosphate acyltransferase 1, mitochondrial (Gpam)
3. Transport: LPA(16:1(9Z)/0:0) [Mitochondrial Outer Membrane] => LPA(16:1(9Z)/0:0) [Endoplasmic Reticulum Membrane]
4. LPA(16:1(9Z)/0:0) + Palmitoleyl-CoA => Coenzyme A + PA(16:1(9Z)/16:1(9Z)); catalyst: 1-acyl-sn-glycerol-3-phosphate acyltransferase beta (Agpat2)
5. Water + PA(16:1(9Z)/16:1(9Z)) => DG(16:1(9Z)/16:1(9Z)/0:0) + Phosphate; catalyst: Phosphatidate phosphatase LPIN1 (Lpin1)
6. DG(16:1(9Z)/16:1(9Z)/0:0) + Eicosapentaenoyl-CoA => Coenzyme A + TG(16:1(9Z)/16:1(9Z)/20:5(5Z,8Z,11Z,14Z,17Z)); catalyst: Diacylglycerol O-acyltransferase 1 (Dgat1)

## Linked pathways
Glycolysis via Dihydroxyacetone phosphate

## Proteins
Diacylglycerol O-acyltransferase 1 (Dgat1, Q9Z2A7); Glycerol-3-phosphate acyltransferase 1, mitochondrial (Gpam, Q61586); Phosphatidate phosphatase LPIN1 (Lpin1, Q91ZP3); 1-acyl-sn-glycerol-3-phosphate acyltransferase beta (Agpat2, Q8K3K7); Glycerol-3-phosphate dehydrogenase [NAD(+)], cytoplasmic (Gpd1, P13707)

## Metabolites
Coenzyme A; DG(16:1(9Z)/16:1(9Z)/0:0); Dihydroxyacetone phosphate; Eicosapentaenoyl-CoA; Glycerol 3-phosphate; Hydrogen Ion; LPA(16:1(9Z)/0:0); NAD; NADH; PA(16:1(9Z)/16:1(9Z)); Palmitoleyl-CoA; Phosphate; TG(16:1(9Z)/16:1(9Z)/20:5(5Z,8Z,11Z,14Z,17Z)); Water

## References
PMID 8944226, PMID 3027100, PMID 3755721, PMID 3015943, PMID 11792863, PMID 11138012, PMID 16141072